One subsystem of GCA_003697165.2 (dienerlab/2026_strain_course), a genome-scale metabolic model of an organism or community that the file does not name: 3 reactions and 7 genes.

1. ATP:L-aspartate 4-phosphotransferase, EC 2.7.2.4
   ATP + L-Aspartate ⇌ ADP + 4-Phospho-L-aspartate  (cytosol)
   Genes: CP033092_2_3767 or CP033092_2_4257 or CP033092_2_4348

2. L-Aspartate-4-semialdehyde:NADP+ oxidoreductase (phosphorylating), EC 1.2.1.11
   Phosphate + NADP + L-Aspartate4-semialdehyde ⇌ H+ + NADPH + 4-Phospho-L-aspartate  (cytosol)
   Genes: CP033092_2_1522 or CP033092_2_285

3. L-2,4-diaminobutyrate:2-oxoglutarate 4-aminotransferase, EC 2.6.1.76
   L-Glutamate + L-Aspartate4-semialdehyde ⇌ 2-Oxoglutarate + L-2,4-Diaminobutyrate  (cytosol)
   Genes: CP033092_2_1141 or CP033092_2_628

Genes: CP033092_2_3767, CP033092_2_4257, CP033092_2_4348, CP033092_2_1522, CP033092_2_285, CP033092_2_1141, CP033092_2_628

Subsystem: norspermidine biosynthesis